Phenylobacterium-zucineum (paromita98/RECONSTRUCTION-OF-GENOME-SCALE-METABOLIC-MODEL): 4-aminobutanoate degradation III
Organism: Phenylobacterium zucineum
5 reactions and 7 genes.

reaction | equation | compartment | EC | gene rule | PMID
rxn00508_c0: Succinate-semialdehyde:NAD+ oxidoreductase | H2O + NAD + 4-Oxobutanoate -> 2 H+ + NADH + Succinate | cytosol | 1.2.1.24 | NC_011144_1_1842052_1843425 or NC_011144_1_2233759_2232326 or NC_011144_1_2827533_2826115 or NC_011144_1_3263137_3261725 or NC_011144_1_3468647_3470119 | -
rxn00509_c0: Succinate-semialdehyde:NADP+ oxidoreductase | H2O + NADP + 4-Oxobutanoate -> 2 H+ + NADPH + Succinate | cytosol | 1.2.1.79 | NC_011144_1_1842022_1843398 or NC_011144_1_2233759_2232326 or NC_011144_1_2827533_2826115 or NC_011144_1_3263062_3261716 | -
rxn00657_c0: beta-alanine:2-oxoglutarate aminotransferase | 2-Oxoglutarate + beta-Alanine <-> L-Glutamate + 3-Oxopropanoate | cytosol | 2.6.1.120 | - | -
rxn38971_c0: 4-hydroxybutanoate:NADP+ oxidoreductase | H+ + NADPH + 4-Oxobutanoate -> NADP + 4-Hydroxybutanoate | cytosol | 1.2.1.16 | NC_011144_1_1842052_1843425 | -
rxn38972_c0: 4-Hydroxybutanoate:NAD+ oxidoreductase | H+ + NADH + 4-Oxobutanoate <-> NAD + 4-Hydroxybutanoate | cytosol | 1.2.1.16 | NC_011144_1_1842052_1843425 | -